One subsystem of ReBMGlu (HelgeMonsson/MasterThesis), a genome-scale metabolic model of Escherichia coli str. K-12 substr. MG1655: 8 reactions and 2 genes.
The model file names no subsystems; reactions are grouped by the subsystem or pathway that their identifiers have in BiGG, VMH, KEGG or MetaCyc, so a group may be only a fragment of its pathway.

1. NADH hydratase
   H2O + Nicotinamide adenine dinucleotide - reduced -> (R)-NADHX  (cytosol)
   Genes: gapA [b1779] (can also be spontaneous)

2. NADHX epimerase
   Adenosine 5'-(3-{5-[(2S)-5-carbamoyl-2-hydroxy-3,4-dihydropyridin-1-yl]-5-deoxy-?-D-ribofuranosyl} dihydrogen diphosphate) <-> (R)-NADHX  (cytosol)
   Genes: nnr [b4167]

3. NADH hydratase
   H2O + Nicotinamide adenine dinucleotide - reduced -> Adenosine 5'-(3-{5-[(2S)-5-carbamoyl-2-hydroxy-3,4-dihydropyridin-1-yl]-5-deoxy-?-D-ribofuranosyl} dihydrogen diphosphate)  (cytosol)
   Genes: gapA [b1779] (can also be spontaneous)

4. NADHX dehydratase
   ADP + Adenosine 5'-(3-{5-[(2S)-5-carbamoyl-2-hydroxy-3,4-dihydropyridin-1-yl]-5-deoxy-?-D-ribofuranosyl} dihydrogen diphosphate) -> AMP + H+ + Nicotinamide adenine dinucleotide - reduced + Phosphate  (cytosol)
   Genes: nnr [b4167]

5. NADPH hydratase
   H2O + Nicotinamide adenine dinucleotide phosphate - reduced -> (R)-NADPHX  (cytosol)
   Genes: gapA [b1779] (can also be spontaneous)

6. NADPHX epimerase
   (R)-NADPHX <-> (S)-NADPHX  (cytosol)
   Genes: nnr [b4167]

7. NADPHX dehydratase
   ADP + (S)-NADPHX -> AMP + H+ + Nicotinamide adenine dinucleotide phosphate - reduced + Phosphate  (cytosol)
   Genes: nnr [b4167]

8. NADPH hydratase
   H2O + Nicotinamide adenine dinucleotide phosphate - reduced -> (S)-NADPHX  (cytosol)
   Genes: gapA [b1779] (can also be spontaneous)

Genes: gapA, nnr

Subsystem: Metabolite Repair